# Metabolic pathways - Salinimonas sediminis (part 3 of 8)
KEGG pathway salm01100
Organism: Salinimonas sediminis (Prokaryotes > Bacteria > other Gammaproteobacteria > Salinimonas)
Genes are placed on KEGG's reference pathway by orthology. The organism may not use every step.

UDP-MurNAc biosynthesis, Fru-6P => UDP-MurNAc (module M00995, complete in this genome):
3. alpha-D-Glucosamine 1-phosphate <=> N-Acetyl-alpha-D-glucosamine 1-phosphate. Acetyl-CoA + alpha-D-Glucosamine 1-phosphate <=> CoA + N-Acetyl-alpha-D-glucosamine 1-phosphate (R05332, EC 2.3.1.157). Catalysed by bifunctional UDP-N-acetylglucosamine pyrophosphorylase / glucosamine-1-phosphate N-acetyltransferase: glmU (D0Y50_01000).
4. N-Acetyl-alpha-D-glucosamine 1-phosphate <=> UDP-N-acetyl-alpha-D-glucosamine. UTP + N-Acetyl-alpha-D-glucosamine 1-phosphate <=> Diphosphate + UDP-N-acetyl-alpha-D-glucosamine (R00416, EC 2.7.7.23). Catalysed by bifunctional UDP-N-acetylglucosamine pyrophosphorylase / glucosamine-1-phosphate N-acetyltransferase: glmU.
5. UDP-N-acetyl-alpha-D-glucosamine <=> UDP-N-acetyl-3-(1-carboxyvinyl)-D-glucosamine. Phosphoenolpyruvate + UDP-N-acetyl-alpha-D-glucosamine <=> UDP-N-acetyl-3-(1-carboxyvinyl)-D-glucosamine + Orthophosphate (R00660, EC 2.5.1.7). Catalysed by UDP-N-acetylglucosamine 1-carboxyvinyltransferase: murA (D0Y50_03305).
6. UDP-N-acetyl-3-(1-carboxyvinyl)-D-glucosamine <=> UDP-N-acetylmuramate. UDP-N-acetylmuramate + NAD+ <=> UDP-N-acetyl-3-(1-carboxyvinyl)-D-glucosamine + NADH + H+ (R03191, EC 1.3.1.98). Catalysed by UDP-N-acetylmuramate dehydrogenase: D0Y50_16560. Alternatively: UDP-N-acetylmuramate + NADP+ <=> UDP-N-acetyl-3-(1-carboxyvinyl)-D-glucosamine + NADPH + H+ (R03192, EC 1.3.1.98). Catalysed by UDP-N-acetylmuramate dehydrogenase: D0Y50_16560.

Tryptophan biosynthesis, chorismate => tryptophan (module M00023, complete in this genome):
1. Chorismate <=> Anthranilate. Chorismate + Ammonia <=> Anthranilate + Pyruvate + H2O (R00985, EC 4.1.3.27). Catalysed by anthranilate synthase component I: D0Y50_06430; anthranilate synthase component II: D0Y50_06425. Alternatively: Chorismate + L-Glutamine <=> Anthranilate + Pyruvate + L-Glutamate (R00986, EC 4.1.3.27). Catalysed by anthranilate synthase component I: D0Y50_06430; anthranilate synthase component II: D0Y50_06425.
2. Anthranilate <=> N-(5-Phospho-D-ribosyl)anthranilate. N-(5-Phospho-D-ribosyl)anthranilate + Diphosphate <=> Anthranilate + 5-Phospho-alpha-D-ribose 1-diphosphate (R01073, EC 2.4.2.18). Catalysed by anthranilate phosphoribosyltransferase: trpD (D0Y50_06420).
3. N-(5-Phospho-D-ribosyl)anthranilate <=> 1-(2-Carboxyphenylamino)-1-deoxy-D-ribulose 5-phosphate (R03509, EC 5.3.1.24). Catalysed by indole-3-glycerol phosphate synthase / phosphoribosylanthranilate isomerase: trpF (D0Y50_06415).
4. 1-(2-Carboxyphenylamino)-1-deoxy-D-ribulose 5-phosphate <=> Indoleglycerol phosphate. 1-(2-Carboxyphenylamino)-1-deoxy-D-ribulose 5-phosphate <=> Indoleglycerol phosphate + CO2 + H2O (R03508, EC 4.1.1.48). Catalysed by indole-3-glycerol phosphate synthase / phosphoribosylanthranilate isomerase: trpF.
5. Indoleglycerol phosphate <=> L-Tryptophan. L-Serine + Indoleglycerol phosphate <=> L-Tryptophan + D-Glyceraldehyde 3-phosphate + H2O (R02722, EC 4.2.1.20). Catalysed by tryptophan synthase alpha chain: D0Y50_06405; tryptophan synthase beta chain: trpB (D0Y50_06410).

Glyoxylate cycle (module M00012, complete in this genome):
1. Acetyl-CoA + Oxaloacetate <=> Citrate. Reaction R00351 (D0Y50_08935, D0Y50_15025), as in step 1 of module M00009.
2. Citrate <=> cis-Aconitate. Reaction R01325 (acnB, acnA), as in step 2 of module M00009.
3. cis-Aconitate <=> Isocitrate. Reaction R01900 (acnB, acnA), as in step 2 of module M00009.
4. Isocitrate <=> Glyoxylate. Isocitrate <=> Succinate + Glyoxylate (R00479, EC 4.1.3.1). Catalysed by isocitrate/methylisocitrate lyase: D0Y50_13740.
5. Acetyl-CoA + Glyoxylate <=> (S)-Malate. (S)-Malate + CoA <=> Acetyl-CoA + H2O + Glyoxylate (R00472, EC 2.3.3.9). Catalysed by malate synthase: D0Y50_13750.
6. (S)-Malate <=> Oxaloacetate. Reaction R00342 (D0Y50_16330), as in step 10 of module M00009.

NAD biosynthesis, aspartate => quinolinate => NAD (module M00115, complete in this genome):
1. L-Aspartate <=> Iminoaspartate. L-Aspartate + Oxygen <=> Iminoaspartate + Hydrogen peroxide (R00481, EC 1.4.3.16). Catalysed by L-aspartate oxidase: D0Y50_13125.
2. Iminoaspartate <=> Quinolinate. Quinolinate + 2 H2O + Orthophosphate <=> Iminoaspartate + Glycerone phosphate (R04292, EC 2.5.1.72). Catalysed by quinolinate synthase: nadA (D0Y50_05925).
3. Quinolinate <=> Nicotinate D-ribonucleotide. Nicotinate D-ribonucleotide + Diphosphate + CO2 <=> Quinolinate + 5-Phospho-alpha-D-ribose 1-diphosphate (R03348, EC 2.4.2.19). Catalysed by nicotinate-nucleotide pyrophosphorylase (carboxylating): D0Y50_14620.
4. Nicotinate D-ribonucleotide <=> Deamino-NAD+. ATP + Nicotinate D-ribonucleotide <=> Diphosphate + Deamino-NAD+ (R03005, EC 2.7.7.18). Catalysed by nicotinate-nucleotide adenylyltransferase: nadD (D0Y50_08615).
5. Deamino-NAD+ <=> NAD+. ATP + Deamino-NAD+ + Ammonia <=> AMP + Diphosphate + NAD+ (R00189, EC 6.3.1.5). Catalysed by NAD+ synthase: D0Y50_13160. Alternatively: ATP + Deamino-NAD+ + L-Glutamine + H2O <=> AMP + Diphosphate + NAD+ + L-Glutamate (R00257, EC 6.3.5.1). Catalysed by NAD+ synthase (glutamine-hydrolysing): D0Y50_15495.

Threonine biosynthesis, aspartate => homoserine => threonine (module M00018, complete in this genome):
1. L-Aspartate <=> 4-Phospho-L-aspartate. Reaction R00480 (lysC, D0Y50_14910), as in step 1 of module M00016.
2. 4-Phospho-L-aspartate <=> L-Aspartate 4-semialdehyde. Reaction R02291 (asd, D0Y50_12305), as in step 2 of module M00016.
3. L-Aspartate 4-semialdehyde <=> L-Homoserine. L-Homoserine + NAD+ <=> L-Aspartate 4-semialdehyde + NADH + H+ (R01773, EC 1.1.1.3). Catalysed by bifunctional aspartokinase / homoserine dehydrogenase 1: D0Y50_14910. Alternatively: L-Homoserine + NADP+ <=> L-Aspartate 4-semialdehyde + NADPH + H+ (R01775, EC 1.1.1.3). Catalysed by bifunctional aspartokinase / homoserine dehydrogenase 1: D0Y50_14910.
4. L-Homoserine <=> O-Phospho-L-homoserine. ATP + L-Homoserine <=> ADP + O-Phospho-L-homoserine (R01771, EC 2.7.1.39). Catalysed by homoserine kinase: D0Y50_14905.
5. O-Phospho-L-homoserine <=> L-Threonine. O-Phospho-L-homoserine + H2O <=> L-Threonine + Orthophosphate (R01466, EC 4.2.3.1). Catalysed by threonine synthase: D0Y50_14900.

Adenine ribonucleotide degradation, AMP => Urate (module M00958, complete in this genome):
1. AMP <=> IMP. Reaction R00181. No gene is listed for this step.
2. IMP <=> Inosine. IMP + H2O <=> Inosine + Orthophosphate (R01126, EC 3.1.3.5, 3.1.3.-). Catalysed by 5'/3'-nucleotidase: surE (D0Y50_02365); GMP/IMP 5'-nucleotidase: D0Y50_00655.
3. From the substrate of step 1: AMP <=> Adenosine. AMP + H2O <=> Adenosine + Orthophosphate (R00183, EC 3.1.3.5). Catalysed by 5'/3'-nucleotidase: surE.
4. Adenosine <=> Inosine. Adenosine + H2O <=> Inosine + Ammonia (R01560, EC 3.5.4.4). Catalysed by adenosine deaminase: D0Y50_07300; purine-nucleoside/S-methyl-5'-thioadenosine phosphorylase / adenosine deaminase: pgeF (D0Y50_12910).
5. Inosine <=> Hypoxanthine. Inosine + Orthophosphate <=> Hypoxanthine + alpha-D-Ribose 1-phosphate (R01863, EC 2.4.2.1). Catalysed by purine-nucleoside/S-methyl-5'-thioadenosine phosphorylase / adenosine deaminase: pgeF; purine/pyrimidine-nucleoside phosphorylase: D0Y50_12620.
6. Hypoxanthine <=> Xanthine. Hypoxanthine + NAD+ + H2O <=> Xanthine + NADH + H+ (R01768, EC 1.17.1.4). Catalysed by xanthine dehydrogenase YagR molybdenum-binding subunit: D0Y50_00950; xanthine dehydrogenase YagS FAD-binding subunit: D0Y50_00955; xanthine dehydrogenase small subunit: xdhA (D0Y50_07205); xanthine dehydrogenase large subunit: xdhB (D0Y50_07200); xanthine dehydrogenase YagT iron-sulfur-binding subunit: D0Y50_00960.
7. Xanthine <=> Urate. Xanthine + NAD+ + H2O <=> Urate + NADH + H+ (R02103, EC 1.17.1.4). Catalysed by xanthine dehydrogenase YagR molybdenum-binding subunit: D0Y50_00950; xanthine dehydrogenase YagS FAD-binding subunit: D0Y50_00955; xanthine dehydrogenase small subunit: xdhA; xanthine dehydrogenase large subunit: xdhB; xanthine dehydrogenase YagT iron-sulfur-binding subunit: D0Y50_00960.

Guanine ribonucleotide biosynthesis, IMP => GDP,GTP (module M00050, complete in this genome):
1. IMP <=> Xanthosine 5'-phosphate. IMP + NAD+ + H2O <=> Xanthosine 5'-phosphate + NADH + H+ (R01130, EC 1.1.1.205). Catalysed by IMP dehydrogenase: D0Y50_13470.
2. Xanthosine 5'-phosphate <=> GMP. ATP + Xanthosine 5'-phosphate + Ammonia <=> AMP + Diphosphate + GMP (R01230, EC 6.3.5.2). Catalysed by GMP synthase (glutamine-hydrolysing): D0Y50_13465. Alternatively: ATP + Xanthosine 5'-phosphate + L-Glutamine + H2O <=> AMP + Diphosphate + GMP + L-Glutamate (R01231, EC 6.3.5.2). Catalysed by GMP synthase (glutamine-hydrolysing): D0Y50_13465.
3. GMP <=> GDP. ATP + GMP <=> ADP + GDP (R00332, EC 2.7.4.8). Catalysed by guanylate kinase: D0Y50_18645.
4. GDP <=> GTP. ATP + GDP <=> ADP + GTP (R00330, EC 2.7.4.6). Catalysed by nucleoside-diphosphate kinase: D0Y50_13525.

Pyrimidine ribonucleotide biosynthesis, UMP => UDP/UTP,CDP/CTP (module M00052, complete in this genome):
1. UMP <=> UDP. ATP + UMP <=> ADP + UDP (R00158, EC 2.7.4.22). Catalysed by uridylate kinase: D0Y50_04365.
2. UDP <=> UTP. ATP + UDP <=> ADP + UTP (R00156, EC 2.7.4.6). Catalysed by nucleoside-diphosphate kinase: D0Y50_13525.
3. UTP <=> CTP. ATP + UTP + Ammonia <=> ADP + Orthophosphate + CTP (R00571, EC 6.3.4.2). Catalysed by CTP synthase: D0Y50_03995. Alternatively: ATP + UTP + L-Glutamine + H2O <=> ADP + Orthophosphate + CTP + L-Glutamate (R00573, EC 6.3.4.2). Catalysed by CTP synthase: D0Y50_03995.
4. CTP <=> CDP. ATP + CDP <=> ADP + CTP (R00570, EC 2.7.4.6). Catalysed by nucleoside-diphosphate kinase: D0Y50_13525.

Glucuronate degradation, glucuronate => pyruvate + glyceraldehyde-3P (module M00061, complete in this genome):
1. D-Glucuronate <=> D-Fructuronate (R01482, EC 5.3.1.12). Catalysed by glucuronate isomerase: D0Y50_18035.
2. D-Fructuronate <=> D-Mannonate. D-Mannonate + NAD+ <=> D-Fructuronate + NADH + H+ (R02454, EC 1.1.1.57). Catalysed by fructuronate reductase: D0Y50_18040.
3. D-Mannonate <=> 2-Dehydro-3-deoxy-D-gluconate. D-Mannonate <=> 2-Dehydro-3-deoxy-D-gluconate + H2O (R05606, EC 4.2.1.8). Catalysed by mannonate dehydratase: D0Y50_17995.
4. 2-Dehydro-3-deoxy-D-gluconate <=> 2-Dehydro-3-deoxy-6-phospho-D-gluconate. ATP + 2-Dehydro-3-deoxy-D-gluconate <=> ADP + 2-Dehydro-3-deoxy-6-phospho-D-gluconate (R01541, EC 2.7.1.45). Catalysed by 2-dehydro-3-deoxygluconokinase: D0Y50_18850.
5. 2-Dehydro-3-deoxy-6-phospho-D-gluconate <=> Pyruvate + D-Glyceraldehyde 3-phosphate. 2-Dehydro-3-deoxy-6-phospho-D-gluconate <=> D-Glyceraldehyde 3-phosphate + Pyruvate (R05605, EC 4.1.2.14). Catalysed by 2-dehydro-3-deoxyphosphogluconate aldolase / (4S)-4-hydroxy-2-oxoglutarate aldolase: D0Y50_10965, eda (D0Y50_18845).

Coenzyme A biosynthesis, pantothenate => CoA (module M00120, complete in this genome):
1. Pantothenate <=> D-4'-Phosphopantothenate. ATP + Pantothenate <=> ADP + D-4'-Phosphopantothenate (R03018, EC 2.7.1.33). Catalysed by type III pantothenate kinase: D0Y50_16550.
2. D-4'-Phosphopantothenate <=> (R)-4'-Phosphopantothenoyl-L-cysteine. CTP + D-4'-Phosphopantothenate + L-Cysteine <=> CMP + Diphosphate + (R)-4'-Phosphopantothenoyl-L-cysteine (R04231, EC 6.3.2.5). Catalysed by phosphopantothenoylcysteine decarboxylase / phosphopantothenate---cysteine ligase: coaBC (D0Y50_19170).
3. (R)-4'-Phosphopantothenoyl-L-cysteine <=> Pantetheine 4'-phosphate. (R)-4'-Phosphopantothenoyl-L-cysteine <=> Pantetheine 4'-phosphate + CO2 (R03269, EC 4.1.1.36). Catalysed by phosphopantothenoylcysteine decarboxylase / phosphopantothenate---cysteine ligase: coaBC.
4. Pantetheine 4'-phosphate <=> Dephospho-CoA. ATP + Pantetheine 4'-phosphate <=> Diphosphate + Dephospho-CoA (R03035, EC 2.7.7.3). Catalysed by pantetheine-phosphate adenylyltransferase: D0Y50_19115.
5. Dephospho-CoA <=> CoA. ATP + Dephospho-CoA <=> ADP + CoA (R00130, EC 2.7.1.24). Catalysed by dephospho-CoA kinase: D0Y50_14640.

Biotin biosynthesis, pimeloyl-ACP/CoA => biotin (module M00123, complete in this genome):
1. Pimeloyl-[acyl-carrier protein] <=> 8-Amino-7-oxononanoate. Pimeloyl-[acyl-carrier protein] + L-Alanine <=> 8-Amino-7-oxononanoate + Acyl-carrier protein + CO2 (R10124, EC 2.3.1.47). Catalysed by 8-amino-7-oxononanoate synthase: bioF (D0Y50_06090).
2. New starting compound: Pimeloyl-CoA <=> 8-Amino-7-oxononanoate. Pimeloyl-CoA + L-Alanine <=> 8-Amino-7-oxononanoate + CoA + CO2 (R03210, EC 2.3.1.47). Catalysed by 8-amino-7-oxononanoate synthase: bioF.
3. 8-Amino-7-oxononanoate <=> 7,8-Diaminononanoate. S-Adenosyl-L-methionine + 8-Amino-7-oxononanoate <=> S-Adenosyl-4-methylthio-2-oxobutanoate + 7,8-Diaminononanoate (R03231, EC 2.6.1.62). Catalysed by adenosylmethionine---8-amino-7-oxononanoate aminotransferase: D0Y50_06080.
4. 7,8-Diaminononanoate <=> Dethiobiotin. ATP + 7,8-Diaminononanoate + CO2 <=> ADP + Orthophosphate + Dethiobiotin (R03182, EC 6.3.3.3). Catalysed by dethiobiotin synthetase: bioD (D0Y50_06100).
5. Dethiobiotin <=> Biotin. Dethiobiotin + Sulfur donor + 2 S-Adenosyl-L-methionine + 2 e- + 2 H+ <=> Biotin + 2 L-Methionine + 2 5'-Deoxyadenosine (R01078, EC 2.8.1.6). Catalysed by biotin synthase: bioB (D0Y50_06085).

Molybdenum cofactor biosynthesis, GTP => molybdenum cofactor (module M00880, complete in this genome):
1. GTP <=> (8S)-3',8-Cyclo-7,8-dihydroguanosine 5'-triphosphate. GTP + S-Adenosyl-L-methionine + Reduced acceptor <=> (8S)-3',8-Cyclo-7,8-dihydroguanosine 5'-triphosphate + 5'-Deoxyadenosine + L-Methionine + Acceptor (R09394, EC 4.1.99.22). Catalysed by GTP 3',8-cyclase: moaA (D0Y50_06155).
2. (8S)-3',8-Cyclo-7,8-dihydroguanosine 5'-triphosphate <=> Precursor Z. (8S)-3',8-Cyclo-7,8-dihydroguanosine 5'-triphosphate + H2O <=> Precursor Z + Diphosphate (R11372, EC 4.6.1.17). Catalysed by cyclic pyranopterin monophosphate synthase: moaC (D0Y50_11555).
3. Precursor Z <=> Molybdopterin. Precursor Z + 2 Thiocarboxy-[sulfur-carrier protein] <=> Molybdopterin + 2 Sulfur-carrier protein (R09395, EC 2.8.1.12). Catalysed by molybdopterin synthase catalytic subunit: D0Y50_11545.
4. Molybdopterin <=> Adenylated molybdopterin. ATP + Molybdopterin <=> Diphosphate + Adenylated molybdopterin (R09726, EC 2.7.7.75). Catalysed by molybdopterin adenylyltransferase: moaB (D0Y50_11560).
5. Adenylated molybdopterin <=> Molybdoenzyme molybdenum cofactor. Adenylated molybdopterin + Molybdate <=> Molybdoenzyme molybdenum cofactor + AMP + H2O (R09735, EC 2.10.1.1). Catalysed by molybdopterin molybdotransferase: D0Y50_08530.

Adenine ribonucleotide biosynthesis, IMP => ADP,ATP (module M00049, complete in this genome):
1. IMP <=> N6-(1,2-Dicarboxyethyl)-AMP. GTP + IMP + L-Aspartate <=> GDP + Orthophosphate + N6-(1,2-Dicarboxyethyl)-AMP (R01135, EC 6.3.4.4). Catalysed by adenylosuccinate synthase: D0Y50_02090.
2. N6-(1,2-Dicarboxyethyl)-AMP <=> AMP. N6-(1,2-Dicarboxyethyl)-AMP <=> Fumarate + AMP (R01083, EC 4.3.2.2). Catalysed by adenylosuccinate lyase: D0Y50_11075.
3. AMP <=> ADP. ATP + AMP <=> 2 ADP (R00127, EC 2.7.4.3). Catalysed by adenylate kinase: D0Y50_12650.
4. ADP <=> ATP. ATP + NDP <=> ADP + Nucleoside triphosphate (R00331, EC 2.7.4.6). Catalysed by nucleoside-diphosphate kinase: D0Y50_13525.

CMP-KDO biosynthesis, ribulose-5P => CMP-KDO (module M00063, complete in this genome):
1. D-Ribulose 5-phosphate <=> D-Arabinose 5-phosphate. D-Arabinose 5-phosphate <=> D-Ribulose 5-phosphate (R01530, EC 5.3.1.13). Catalysed by arabinose-5-phosphate isomerase: D0Y50_03260.
2. D-Arabinose 5-phosphate <=> 3-Deoxy-D-manno-octulosonate 8-phosphate. 3-Deoxy-D-manno-octulosonate 8-phosphate + Orthophosphate <=> Phosphoenolpyruvate + D-Arabinose 5-phosphate + H2O (R03254, EC 2.5.1.55). Catalysed by 2-dehydro-3-deoxyphosphooctonate aldolase (KDO 8-P synthase): D0Y50_06945.
3. 3-Deoxy-D-manno-octulosonate 8-phosphate <=> 3-Deoxy-D-manno-octulosonate. 3-Deoxy-D-manno-octulosonate 8-phosphate + H2O <=> 3-Deoxy-D-manno-octulosonate + Orthophosphate (R03350, EC 3.1.3.45). Catalysed by 3-deoxy-D-manno-octulosonate 8-phosphate phosphatase (KDO 8-P phosphatase): kdsC (D0Y50_03255).
4. 3-Deoxy-D-manno-octulosonate <=> CMP-3-deoxy-D-manno-octulosonate. CTP + 3-Deoxy-D-manno-octulosonate <=> Diphosphate + CMP-3-deoxy-D-manno-octulosonate (R03351, EC 2.7.7.38). Catalysed by 3-deoxy-manno-octulosonate cytidylyltransferase (CMP-KDO synthetase): D0Y50_08870.

Histidine degradation, histidine => N-formiminoglutamate => glutamate (module M00045, complete in this genome):
1. L-Histidine <=> Urocanate. L-Histidine <=> Urocanate + Ammonia (R01168, EC 4.3.1.3). Catalysed by histidine ammonia-lyase: hutH (D0Y50_09030).
2. Urocanate <=> 4-Imidazolone-5-propanoate. 4-Imidazolone-5-propanoate <=> Urocanate + H2O (R02914, EC 4.2.1.49). Catalysed by urocanate hydratase: hutU (D0Y50_09025).
3. 4-Imidazolone-5-propanoate <=> N-Formimino-L-glutamate. 4-Imidazolone-5-propanoate + H2O <=> N-Formimino-L-glutamate (R02288, EC 3.5.2.7). Catalysed by imidazolonepropionase: D0Y50_09015.
4. N-Formimino-L-glutamate <=> N-Formyl-L-glutamate. Reaction R02286. No gene is listed for this step.
5. N-Formyl-L-glutamate <=> L-Glutamate. Reaction R00525. No gene is listed for this step.
Alternative to steps 4-5: N-Formimino-L-glutamate <=> L-Glutamate. N-Formimino-L-glutamate + H2O <=> L-Glutamate + Formamide (R02285, EC 3.5.3.8). Catalysed by formiminoglutamase: hutG (D0Y50_09010).

Assimilatory sulfate reduction, sulfate => H2S (module M00176, complete in this genome):
1. Sulfate <=> Adenylyl sulfate. ATP + Sulfate <=> Diphosphate + Adenylyl sulfate (R00529, EC 2.7.7.4). Catalysed by sulfate adenylyltransferase subunit 1: cysN (D0Y50_05585); sulfate adenylyltransferase subunit 2: cysD (D0Y50_05600).
2. Adenylyl sulfate <=> 3'-Phosphoadenylyl sulfate. ATP + Adenylyl sulfate <=> ADP + 3'-Phosphoadenylyl sulfate (R00509, EC 2.7.1.25). Catalysed by adenylylsulfate kinase: cysC (D0Y50_05595).
3. 3'-Phosphoadenylyl sulfate <=> Sulfite. Thioredoxin + 3'-Phosphoadenylyl sulfate <=> Thioredoxin disulfide + Sulfite + Adenosine 3',5'-bisphosphate (R02021, EC 1.8.4.8). Catalysed by phosphoadenosine phosphosulfate reductase: D0Y50_15995.
4. Sulfite <=> Hydrogen sulfide. Hydrogen sulfide + 3 NADP+ + 3 H2O <=> Sulfite + 3 NADPH + 3 H+ (R00858, EC 1.8.1.2). Catalysed by sulfite reductase (NADPH) flavoprotein alpha-component: D0Y50_16005; sulfite reductase (NADPH) hemoprotein beta-component: cysI (D0Y50_16000).

Glycine cleavage system (module M00621, complete in this genome):
1. Glycine + Lipoylprotein <=> [Protein]-S8-aminomethyldihydrolipoyllysine + CO2 (R03425, EC 1.4.4.2). Catalysed by glycine cleavage system P protein (glycine dehydrogenase): D0Y50_14465.
2. [Protein]-S8-aminomethyldihydrolipoyllysine + Tetrahydrofolate <=> Dihydrolipoylprotein + 5,10-Methylenetetrahydrofolate + Ammonia (R04125, EC 2.1.2.10). Catalysed by glycine cleavage system T protein (aminomethyltransferase): gcvT (D0Y50_14475).
3. Dihydrolipoylprotein <=> Lipoylprotein. Dihydrolipoylprotein + NAD+ <=> Lipoylprotein + NADH + H+ (R03815, EC 1.8.1.4). Catalysed by dihydrolipoyl dehydrogenase: lpdA.
4. From the substrate of step 2: Glycine + Tetrahydrofolate <=> Ammonia + 5,10-Methylenetetrahydrofolate. Glycine + Tetrahydrofolate + NAD+ <=> 5,10-Methylenetetrahydrofolate + Ammonia + CO2 + NADH + H+ (R01221, EC 1.4.1.27). Catalysed by glycine cleavage system P protein (glycine dehydrogenase): D0Y50_14465; dihydrolipoyl dehydrogenase: lpdA; glycine cleavage system T protein (aminomethyltransferase): gcvT; glycine cleavage system H protein: gcvH (D0Y50_14470).

Galactose degradation, Leloir pathway, galactose => alpha-D-glucose-1P (module M00632, complete in this genome):
1. D-Galactose <=> alpha-D-Galactose (R10619, EC 5.1.3.3). Catalysed by aldose 1-epimerase: D0Y50_18300.
2. alpha-D-Galactose <=> alpha-D-Galactose 1-phosphate. ATP + alpha-D-Galactose <=> ADP + alpha-D-Galactose 1-phosphate (R01092, EC 2.7.1.6). Catalysed by galactokinase: D0Y50_18290.
3. alpha-D-Galactose 1-phosphate + UDP-glucose <=> UDP-alpha-D-galactose + D-Glucose 1-phosphate. UDP-glucose + alpha-D-Galactose 1-phosphate <=> D-Glucose 1-phosphate + UDP-alpha-D-galactose (R00955, EC 2.7.7.12). Catalysed by UDPglucose--hexose-1-phosphate uridylyltransferase: D0Y50_18295.
4. UDP-alpha-D-galactose <=> UDP-glucose. UDP-glucose <=> UDP-alpha-D-galactose (R00291, EC 5.1.3.2). Catalysed by UDP-glucose 4-epimerase: galE (D0Y50_04170).

Leucine biosynthesis, 2-oxoisovalerate => 2-oxoisocaproate (module M00432, complete in this genome):
1. 3-Methyl-2-oxobutanoic acid + Acetyl-CoA <=> alpha-Isopropylmalate. alpha-Isopropylmalate + CoA <=> Acetyl-CoA + 3-Methyl-2-oxobutanoic acid + H2O (R01213, EC 2.3.3.13). Catalysed by 2-isopropylmalate synthase: D0Y50_03980.
2. alpha-Isopropylmalate => (2R,3S)-3-Isopropylmalate. alpha-Isopropylmalate <=> 2-Isopropylmaleate + H2O (R03968, EC 4.2.1.33). Catalysed by 3-isopropylmalate/(R)-2-methylmalate dehydratase large subunit: leuC (D0Y50_03970); 3-isopropylmalate/(R)-2-methylmalate dehydratase small subunit: leuD (D0Y50_03965). Then: (2R,3S)-3-Isopropylmalate <=> 2-Isopropylmaleate + H2O (R04001, EC 4.2.1.33). Catalysed by 3-isopropylmalate/(R)-2-methylmalate dehydratase large subunit: leuC; 3-isopropylmalate/(R)-2-methylmalate dehydratase small subunit: leuD.
3. (2R,3S)-3-Isopropylmalate <=> 4-Methyl-2-oxopentanoate. (2R,3S)-3-Isopropylmalate + NAD+ <=> (2S)-2-Isopropyl-3-oxosuccinate + NADH + H+ (R04426, EC 1.1.1.85). Catalysed by 3-isopropylmalate dehydrogenase: leuB (D0Y50_03975). Then: 4-Methyl-2-oxopentanoate + CO2 <=> (2S)-2-Isopropyl-3-oxosuccinate (R01652). Non-enzymatic.

Fatty acid biosynthesis, initiation (module M00082, complete in this genome):
1. Acetyl-CoA <=> Malonyl-CoA. ATP + Acetyl-CoA + HCO3- <=> ADP + Orthophosphate + Malonyl-CoA (R00742, EC 6.4.1.2). Catalysed by acetyl-CoA carboxylase, biotin carboxylase subunit: accC (D0Y50_00870); acetyl-CoA carboxylase carboxyl transferase subunit alpha: accA (D0Y50_04430); acetyl-CoA carboxylase carboxyl transferase subunit beta: D0Y50_12280; acetyl-CoA carboxylase biotin carboxyl carrier protein: D0Y50_00875.
2. Malonyl-CoA <=> Malonyl-[acyl-carrier protein]. Malonyl-CoA + Acyl-carrier protein <=> CoA + Malonyl-[acyl-carrier protein] (R01626, EC 2.3.1.39). Catalysed by [acyl-carrier-protein] S-malonyltransferase: fabD (D0Y50_07940).
3. From the substrate of step 1: Acetyl-CoA <=> Acetyl-[acyl-carrier protein]. Reaction R01624. No gene is listed for this step.
4. Acetyl-[acyl-carrier protein] + Malonyl-[acyl-carrier protein] <=> Acetoacetyl-[acp]. Reaction R04355 (D0Y50_12315, D0Y50_15480, fabF), as in step 1 of module M00083.
Alternative to steps 3-4: Acetyl-CoA + Malonyl-[acyl-carrier protein] <=> Acetoacetyl-[acp]. Acetyl-CoA + Malonyl-[acyl-carrier protein] <=> Acetoacetyl-[acp] + CoA + CO2 (R10707, EC 2.3.1.180). Catalysed by 3-oxoacyl-[acyl-carrier-protein] synthase III: D0Y50_07935.

dTDP-L-Rha biosynthesis, Glc-1P => dTDP-L-Rha (module M00793, complete in this genome):
1. D-Glucose 1-phosphate <=> dTDP-glucose. dTTP + D-Glucose 1-phosphate <=> Diphosphate + dTDP-glucose (R02328, EC 2.7.7.24). Catalysed by glucose-1-phosphate thymidylyltransferase: rfbA (D0Y50_04200).
2. dTDP-glucose <=> dTDP-4-oxo-6-deoxy-D-glucose. dTDP-glucose <=> dTDP-4-oxo-6-deoxy-D-glucose + H2O (R06513, EC 4.2.1.46). Catalysed by dTDP-glucose 4,6-dehydratase: rfbB (D0Y50_04185).
3. dTDP-4-oxo-6-deoxy-D-glucose <=> dTDP-4-dehydro-beta-L-rhamnose (R06514, EC 5.1.3.13). Catalysed by dTDP-4-dehydrorhamnose 3,5-epimerase: rfbC (D0Y50_04195).
4. dTDP-4-dehydro-beta-L-rhamnose <=> dTDP-L-rhamnose. dTDP-L-rhamnose + NADP+ <=> dTDP-4-dehydro-beta-L-rhamnose + NADPH + H+ (R02777, EC 1.1.1.133). Catalysed by dTDP-4-dehydrorhamnose reductase: rfbD (D0Y50_04190).

Glycogen biosynthesis, glucose-1P => glycogen/starch (module M00854, complete in this genome):
1. D-Glucose 1-phosphate <=> UDP-glucose. UTP + D-Glucose 1-phosphate <=> Diphosphate + UDP-glucose (R00289, EC 2.7.7.9). Catalysed by UTP--glucose-1-phosphate uridylyltransferase: galU (D0Y50_04250).
2. UDP-glucose <=> Amylose. Reaction R00292. No gene is listed for this step.
3. From the substrate of step 1: D-Glucose 1-phosphate <=> ADP-glucose. ATP + D-Glucose 1-phosphate <=> Diphosphate + ADP-glucose (R00948, EC 2.7.7.27). Catalysed by glucose-1-phosphate adenylyltransferase: glgC (D0Y50_07570).
4. ADP-glucose <=> Amylose. ADP-glucose + Amylose <=> ADP + Amylose (R02421, EC 2.4.1.21). Catalysed by starch synthase: glgA (D0Y50_18130).
5. Amylose <=> Starch (R02110, EC 2.4.1.18). Catalysed by 1,4-alpha-glucan branching enzyme: D0Y50_01085, glgB (D0Y50_10945).

Lipoic acid biosynthesis, plants and bacteria, octanoyl-ACP => dihydrolipoyl-E2/H (module M00881, complete in this genome):
1. Octanoyl-[acp] <=> [Lipoyl-carrier protein E2]-N6-octanoyl-L-lysine. Octanoyl-[acp] + Lipoyl-carrier protein E2 <=> [Lipoyl-carrier protein E2]-N6-octanoyl-L-lysine + Acyl-carrier protein (R12427, EC 2.3.1.181). Catalysed by lipoyl(octanoyl) transferase: lipB (D0Y50_08575).
2. [Lipoyl-carrier protein E2]-N6-octanoyl-L-lysine <=> Enzyme N6-(dihydrolipoyl)lysine. [Lipoyl-carrier protein E2]-N6-octanoyl-L-lysine + [Fe-S] cluster scaffold protein carrying a [4Fe-4S]2+ cluster + 2 S-Adenosyl-L-methionine + 2 Reduced [2Fe-2S] ferredoxin + 8 H+ <=> Enzyme N6-(dihydrolipoyl)lysine + [Fe-S] cluster scaffold protein + 2 Hydrogen sulfide + 4 Fe2+ + 2 L-Methionine + 2 5'-Deoxyadenosine + 2 Oxidized [2Fe-2S] ferredoxin (R12423, EC 2.8.1.8). Catalysed by lipoyl synthase: lipA (D0Y50_08570).
3. From the substrate of step 1: Octanoyl-[acp] <=> [Glycine cleavage system H]-N6-octanoyl-L-lysine. Octanoyl-[acp] + Glycine cleavage system H <=> [Glycine cleavage system H]-N6-octanoyl-L-lysine + Acyl-carrier protein (R12428, EC 2.3.1.181). Catalysed by lipoyl(octanoyl) transferase: lipB.
4. [Glycine cleavage system H]-N6-octanoyl-L-lysine <=> Dihydrolipoylprotein. [Glycine cleavage system H]-N6-octanoyl-L-lysine + [Fe-S] cluster scaffold protein carrying a [4Fe-4S]2+ cluster + 2 S-Adenosyl-L-methionine + 2 Reduced [2Fe-2S] ferredoxin + 8 H+ <=> Dihydrolipoylprotein + [Fe-S] cluster scaffold protein + 2 Hydrogen sulfide + 4 Fe2+ + 2 L-Methionine + 2 5'-Deoxyadenosine + 2 Oxidized [2Fe-2S] ferredoxin (R12424, EC 2.8.1.8). Catalysed by lipoyl synthase: lipA.

Guanine ribonucleotide degradation, GMP => Urate (module M00959, complete in this genome):
1. GMP <=> Guanosine. GMP + H2O <=> Guanosine + Orthophosphate (R01227, EC 3.1.3.5, 3.1.3.-). Catalysed by 5'/3'-nucleotidase: surE; GMP/IMP 5'-nucleotidase: D0Y50_00655.
2. Guanosine <=> Guanine. Guanosine + Orthophosphate <=> Guanine + alpha-D-Ribose 1-phosphate (R02147, EC 2.4.2.1). Catalysed by purine-nucleoside/S-methyl-5'-thioadenosine phosphorylase / adenosine deaminase: pgeF; purine/pyrimidine-nucleoside phosphorylase: D0Y50_12620.
3. Guanine <=> Xanthine. Guanine + H2O <=> Xanthine + Ammonia (R01676, EC 3.5.4.3). Catalysed by guanine deaminase: guaD (D0Y50_07180).
4. Xanthine <=> Urate. Reaction R02103 (D0Y50_00950, D0Y50_00955, xdhA, xdhB, D0Y50_00960), as in step 7 of module M00958.

Serine biosynthesis, glycerate-3P => serine (module M00020, complete in this genome):
1. 3-Phospho-D-glycerate <=> 3-Phosphonooxypyruvate. 3-Phospho-D-glycerate + NAD+ <=> 3-Phosphonooxypyruvate + NADH + H+ (R01513, EC 1.1.1.95). Catalysed by D-3-phosphoglycerate dehydrogenase / 2-oxoglutarate reductase: D0Y50_14540.
2. 3-Phosphonooxypyruvate <=> O-Phospho-L-serine. O-Phospho-L-serine + 2-Oxoglutarate <=> 3-Phosphonooxypyruvate + L-Glutamate (R04173, EC 2.6.1.52). Catalysed by phosphoserine aminotransferase: D0Y50_10730.
3. O-Phospho-L-serine <=> L-Serine. O-Phospho-L-serine + H2O <=> L-Serine + Orthophosphate (R00582, EC 3.1.3.3). Catalysed by phosphoserine phosphatase: serB (D0Y50_13060).

Proline biosynthesis, glutamate => proline (module M00015, complete in this genome):
1. L-Glutamate <=> L-Glutamyl 5-phosphate. ATP + L-Glutamate <=> ADP + L-Glutamyl 5-phosphate (R00239, EC 2.7.2.11). Catalysed by glutamate 5-kinase: proB (D0Y50_00270), proB (D0Y50_08780).
2. L-Glutamyl 5-phosphate <=> L-Glutamate 5-semialdehyde. L-Glutamate 5-semialdehyde + Orthophosphate + NADP+ <=> L-Glutamyl 5-phosphate + NADPH + H+ (R03313, EC 1.2.1.41). Catalysed by glutamate-5-semialdehyde dehydrogenase: D0Y50_08785.
3. L-Glutamate 5-semialdehyde <=> (S)-1-Pyrroline-5-carboxylate. L-Glutamate 5-semialdehyde <=> (S)-1-Pyrroline-5-carboxylate + H2O (R03314). Non-enzymatic.
4. (S)-1-Pyrroline-5-carboxylate <=> L-Proline. L-Proline + NADP+ <=> (S)-1-Pyrroline-5-carboxylate + NADPH + H+ (R01251, EC 1.5.1.2). Catalysed by pyrroline-5-carboxylate reductase: D0Y50_14855.

Betaine biosynthesis, choline => betaine (module M00555, complete in this genome):
1. Choline <=> Betaine aldehyde. Choline + Acceptor <=> Betaine aldehyde + Reduced acceptor (R01025, EC 1.1.99.1). Catalysed by choline dehydrogenase: betA (D0Y50_07075).
2. Betaine aldehyde <=> Betaine. Betaine aldehyde + NAD+ + H2O <=> Betaine + NADH + 2 H+ (R02565, EC 1.2.1.8). Catalysed by betaine-aldehyde dehydrogenase: D0Y50_07080. Alternatively: Betaine aldehyde + NADP+ + H2O <=> Betaine + NADPH + 2 H+ (R02566, EC 1.2.1.8). Catalysed by betaine-aldehyde dehydrogenase: D0Y50_07080.

Phosphatidylethanolamine (PE) biosynthesis, PA => PS => PE (module M00093, complete in this genome):
1. Phosphatidate <=> CDP-diacylglycerol. CTP + Phosphatidate <=> Diphosphate + CDP-diacylglycerol (R01799, EC 2.7.7.41). Catalysed by phosphatidate cytidylyltransferase: D0Y50_04380.
2. CDP-diacylglycerol <=> Phosphatidylserine. CDP-diacylglycerol + L-Serine <=> CMP + Phosphatidylserine (R01800, EC 2.7.8.8). Catalysed by CDP-diacylglycerol---serine O-phosphatidyltransferase: pssA (D0Y50_12740).
3. Phosphatidylserine <=> Phosphatidylethanolamine. Phosphatidylserine <=> Phosphatidylethanolamine + CO2 (R02055, EC 4.1.1.65). Catalysed by phosphatidylserine decarboxylase: psd (D0Y50_01895).

Cysteine biosynthesis, serine => cysteine (module M00021, complete in this genome):
1. L-Serine <=> O-Acetyl-L-serine. L-Serine + Acetyl-CoA <=> O-Acetyl-L-serine + CoA (R00586, EC 2.3.1.30). Catalysed by serine O-acetyltransferase: D0Y50_11120, cysE (D0Y50_13625), D0Y50_18430.
2. O-Acetyl-L-serine + Hydrogen sulfide <=> L-Cysteine. O-Acetyl-L-serine + Hydrogen sulfide <=> L-Cysteine + Acetate (R00897, EC 2.5.1.47). Catalysed by cysteine synthase: cysK (D0Y50_08490), D0Y50_16900.

Glutathione biosynthesis, glutamate => glutathione (module M00118, complete in this genome):
1. L-Glutamate <=> gamma-L-Glutamyl-L-cysteine. ATP + L-Glutamate + L-Cysteine <=> ADP + Orthophosphate + gamma-L-Glutamyl-L-cysteine (R00894, EC 6.3.2.2). Catalysed by glutamate---cysteine ligase: D0Y50_05315.
